One subsystem of GCF_964239715.1 (pascalaldo/bigg_models_data), a genome-scale metabolic model of an organism or community that the file does not name: 33 reactions and 51 genes.
The model file names no subsystems; reactions are grouped by the subsystem or pathway that their identifiers have in BiGG, VMH, KEGG or MetaCyc, so a group may be only a fragment of its pathway.

reaction | equation | compartment | EC | gene rule | PMID
Acetaldehyde reversible transport | Acetaldehyde [extracellular space] ⇌ Acetaldehyde [cytosol] | several | - | none (spontaneous) | -
N-acetyl-D-mannosamine transport via PTS | N-Acetyl-D-mannosamine [extracellular space] + Phosphoenolpyruvate [cytosol] → N-Acetyl-D-mannosamine 6-phosphate [cytosol] + Pyruvate [cytosol] | several | - | CLOINNGCF_964239715_09875 or (CLOINNGCF_964239715_01100 and CLOINNGCF_964239715_02255) | -
N-acetylneuraminate proton symport | N-Acetylneuraminate [extracellular space] + H+ [extracellular space] → N-Acetylneuraminate [cytosol] + H+ [cytosol] | several | - | CLOINNGCF_964239715_04950 | -
L alanine reversible transport via proton symport | L-Alanine [extracellular space] + H+ [extracellular space] → L-Alanine [cytosol] + H+ [cytosol] | several | - | CLOINNGCF_964239715_00700 or CLOINNGCF_964239715_01535 | -
Alanine-Sodium symporter | L-Alanine [extracellular space] + Sodium [extracellular space] → L-Alanine [cytosol] + Sodium [cytosol] | several | - | CLOINNGCF_964239715_00700 or CLOINNGCF_964239715_01535 | -
Biotin uptake | Biotin [extracellular space] + H+ [extracellular space] → Biotin [cytosol] + H+ [cytosol] | several | - | CLOINNGCF_964239715_01250 | -
CO2 transporter via diffusion | CO2 [extracellular space] ⇌ CO2 [cytosol] | several | - | none (spontaneous) | -
Deoxyribose transport via ABC system | ATP [cytosol] + Deoxyribose [extracellular space] + H2O [cytosol] → ADP [cytosol] + Deoxyribose [cytosol] + H+ [cytosol] + Phosphate [cytosol] | several | - | CLOINNGCF_964239715_12825 and CLOINNGCF_964239715_18430 | -
Iron  II  transport | Fe2+ [extracellular space] → Fe2+ [cytosol] | several | - | CLOINNGCF_964239715_00715 or CLOINNGCF_964239715_09835 or CLOINNGCF_964239715_09840 or CLOINNGCF_964239715_09845 or CLOINNGCF_964239715_10220 or CLOINNGCF_964239715_10225 or CLOINNGCF_964239715_13295 or CLOINNGCF_964239715_15045 or CLOINNGCF_964239715_15625 | -
Fructose transport via PEP:Pyr PTS (f6p generating) | D-Fructose [extracellular space] + Phosphoenolpyruvate [cytosol] → D-Fructose 6-phosphate [cytosol] + Pyruvate [cytosol] | several | - | CLOINNGCF_964239715_18710 or (CLOINNGCF_964239715_02870 and CLOINNGCF_964239715_02875) or (CLOINNGCF_964239715_12750 and CLOINNGCF_964239715_12755) or (CLOINNGCF_964239715_04190 and CLOINNGCF_964239715_06930 and CLOINNGCF_964239715_15335) or (CLOINNGCF_964239715_13340 and CLOINNGCF_964239715_16290 and CLOINNGCF_964239715_16295) or (CLOINNGCF_964239715_02475 and CLOINNGCF_964239715_08475 and CLOINNGCF_964239715_14505 and CLOINNGCF_964239715_19560) or (CLOINNGCF_964239715_02610 and CLOINNGCF_964239715_02620 and CLOINNGCF_964239715_12115 and CLOINNGCF_964239715_15945) or (CLOINNGCF_964239715_09940 and CLOINNGCF_964239715_09950 and CLOINNGCF_964239715_09955 and CLOINNGCF_964239715_09960) | -
Glycine reversible transport via proton symport | Glycine [extracellular space] + H+ [extracellular space] → Glycine [cytosol] + H+ [cytosol] | several | - | CLOINNGCF_964239715_00700 | -
Guanosine transport in via proton symport | Guanosine [extracellular space] + H+ [extracellular space] → Guanosine [cytosol] + H+ [cytosol] | several | - | - | -
Guanine transport | Guanine [extracellular space] ⇌ Guanine [cytosol] | several | - | CLOINNGCF_964239715_11425 | -
Guanine reversible transport via proton symport | Guanine [extracellular space] + H+ [extracellular space] → Guanine [cytosol] + H+ [cytosol] | several | - | CLOINNGCF_964239715_00605 | -
H2O transport via diffusion | H2O [extracellular space] ⇌ H2O [cytosol] | several | - | none (spontaneous) | -
Hypoxanthine reversible transport via proton symport | H+ [extracellular space] + Hypoxanthine [extracellular space] → H+ [cytosol] + Hypoxanthine [cytosol] | several | - | CLOINNGCF_964239715_00605 | -
Potassium reversible transport  via proton symport | H+ [extracellular space] + Potassium [extracellular space] → H+ [cytosol] + Potassium [cytosol] | several | - | CLOINNGCF_964239715_08055 | -
Maltose transport in via proton symport | H+ [extracellular space] + Maltose [extracellular space] → H+ [cytosol] + Maltose [cytosol] | several | - | CLOINNGCF_964239715_04950 | -
D mannose transport in via proton symport | H+ [extracellular space] + D-Mannose [extracellular space] → H+ [cytosol] + D-Mannose [cytosol] | several | - | CLOINNGCF_964239715_04950 | -
Ammonia reversible transport | Ammonium [extracellular space] ⇌ Ammonium [cytosol] | several | - | CLOINNGCF_964239715_09680 | -
Heme transport | Protoheme [extracellular space] ⇌ Protoheme [cytosol] | several | - | CLOINNGCF_964239715_12980 | -
Spermidine transport in via proton antiport | H+ [extracellular space] + Spermidine [cytosol] → H+ [cytosol] + Spermidine [extracellular space] | several | - | CLOINNGCF_964239715_05735 | -
Sucrose transport in via proton symport | H+ [extracellular space] + Sucrose [extracellular space] → H+ [cytosol] + Sucrose [cytosol] | several | - | CLOINNGCF_964239715_04950 | -
Thymine reversible transport via facilated diffusion | Thymine [extracellular space] ⇌ Thymine [cytosol] | several | - | CLOINNGCF_964239715_11425 | -
Uracil transport via facilated diffusion | Uracil [extracellular space] ⇌ Uracil [cytosol] | several | - | CLOINNGCF_964239715_11425 | -
D xylose reversible transport | D-Xylose [extracellular space] ⇌ D-Xylose [cytosol] | several | - | CLOINNGCF_964239715_04700 and CLOINNGCF_964239715_04705 and CLOINNGCF_964239715_08545 and CLOINNGCF_964239715_14625 | -
Boundary reactions, extracellular space, both ways: L-Arabinose; Ethanolamine; Nicotinamide; Nitric oxide; L-Homoserine.
Boundary reactions, cytosol, both ways: D-Aspartate; N-Formimidoyl-L-glutamate.

Subsystem: Transport, extracellular